Glucosinolate biosynthesis in an organism or community that the file does not name
Subsystem of 1496.5450.PATRIC.KEGGprot.bhi (csbl/cdifficile_diet_interactions), a genome-scale metabolic model of an organism or community that the file does not name. It holds 6 reactions and 1 gene.
The model file names no subsystems; reactions are grouped by the subsystem or pathway that their identifiers have in BiGG, VMH, KEGG or MetaCyc, so a group may be only a fragment of its pathway.
Identifiers like cdf:CD630_09900 are KEGG genes, often of other species, which seem to stand in for this genome's matching genes.

reaction | equation | compartment | EC | gene rule | PMID
2-(2'-methylthio)ethylmalate hydroxymutase | 2-(2'-Methylthio)ethylmalate ⇌ 3-(2'-Methylthio)ethylmalate | cytosol | 5.4.4.- | cdf:CD630_09900 | -
2-(3'-methylthio)heptylmalate hydroxymutase | 2-(7'-Methylthio)heptylmalate ⇌ 3-(7'-Methylthio)heptylmalate | cytosol | 5.4.4.- | cdf:CD630_09900 | -
2-(3'-methylthio)butylmalate hydroxymutase | 2-(4'-Methylthio)butylmalate ⇌ 3-(4'-Methylthio)butylmalate | cytosol | 5.4.4.- | cdf:CD630_09900 | -
2-(3'-methylthio)pentylmalate hydroxymutase | 2-(5'-Methylthio)pentylmalate ⇌ 3-(5'-Methylthio)pentylmalate | cytosol | 5.4.4.- | cdf:CD630_09900 | -
2-(3'-methylthio)hexylmalate hydroxymutase | 2-(6'-Methylthio)hexylmalate ⇌ 3-(6'-Methylthio)hexylmalate | cytosol | 5.4.4.- | cdf:CD630_09900 | -
2-(3'-methylthio)propylmalate hydroxymutase | 2-(3'-Methylthio)propylmalate ⇌ 3-(3'-Methylthio)propylmalate | cytosol | 5.4.4.- | cdf:CD630_09900 | -